One subsystem of HalomonasmodelV3 (EnuhBlaise/Halomonas-elongata-Genome-Scale-Model), a genome-scale metabolic model of Halomonas: 8 reactions and 12 genes.
The model file names no subsystems; reactions are grouped by the subsystem or pathway that their identifiers have in BiGG, VMH, KEGG or MetaCyc, so a group may be only a fragment of its pathway.

reaction | equation | compartment | EC | gene rule | PMID
Acetyl-CoA synthetase | Acetate + ATP + CoA => Acetyl-CoA + AMP + Diphosphate | cytosol | 6.2.1.1 | fig_2745_489_peg_3807 or fig_2745_489_peg_769 | -
Phosphotransacetylase | Acetyl-CoA + Phosphate <=> Acetyl phosphate + CoA | cytosol | 2.3.1.8 | fig_2745_489_peg_548 | -
Aldose reductase (acetol) | Acetol + H+ + NADPH => (S)-Propane-1,2-diol + NADP+ | cytosol | - | - | -
D-Lactaldehyde NAD+ oxidoreductase (glutathione-formylating) | Reduced glutathione + D-Lactaldehyde + NAD+ <=> H+ + (R)-S-Lactoylglutathione + NADH | cytosol | - | fig_2745_489_peg_2227 | -
Oxaloacetate decarboxylase | H+ + Oxaloacetate => CO2 + Pyruvate | cytosol | 4.1.1.3 | fig_2745_489_peg_692 or (fig_2745_489_peg_581 and fig_2745_489_peg_582) | -
Pyruvate flavodoxin oxidoreductase | CoA + H+ + Pyruvate + Flavodoxin (oxidized) - obsolete => Acetyl-CoA + CO2 + Flavodoxin (reduced) - obsolete | cytosol | 1.2.7.-, 1.2.7.1 | (fig_2745_489_peg_1969 and fig_2745_489_peg_197) or (fig_2745_489_peg_197 and fig_2745_489_peg_860) | -
Alcohol dehydrogenase  reverse rxn  acetaldehyde   ethanol | Acetaldehyde + H+ + NADH => Ethanol + NAD+ | cytosol | 1.1.1.71 | fig_2745_489_peg_2497 or fig_2745_489_peg_96 | -
Alcohol dehydrogenase (ethanol) | Ethanol + NAD+ <=> Acetaldehyde + H+ + NADH | cytosol | 1.1.1.71 | fig_2745_489_peg_2227 or fig_2745_489_peg_2497 or fig_2745_489_peg_96 | -

Genes: fig_2745_489_peg_3807, fig_2745_489_peg_769, fig_2745_489_peg_2497, fig_2745_489_peg_96, fig_2745_489_peg_2227, fig_2745_489_peg_692, fig_2745_489_peg_581, fig_2745_489_peg_582, fig_2745_489_peg_1969, fig_2745_489_peg_197, fig_2745_489_peg_860, fig_2745_489_peg_548

Subsystem: Pyruvate metabolism